One subsystem of . (ModelSEED/MicrobiomeNotebooks), a genome-scale metabolic model of Bacteroides sp. D2: 3 reactions and 4 genes.
The model file names no subsystems; reactions are grouped by the subsystem or pathway that their identifiers have in BiGG, VMH, KEGG or MetaCyc, so a group may be only a fragment of its pathway.

- 1-4-Dihydroxy-2-naphthoate + Farnesylfarnesylgeraniol => CO2 + PPi + 2-Demethylmenaquinol 8 in the cytosol. 1,4-dihydroxy-2-naphthoate octaprenyltransferase (EC 2.5.1.74), encoded by KJGNCK_25850.
- S-Adenosyl-L-methionine + 2-Demethylmenaquinol 8 <=> S-Adenosyl-homocysteine + H+ + Menaquinol 8 in the cytosol. S-adenosylmethione:2-demthylmenaquinole methyltransferase (menaquinone 8) (EC 2.1.1.163), encoded by KJGNCK_11500.
- H2O + GTP => Formate + H+ + 7,8-Dihydroneopterin 3'-triphosphate in the cytosol. GTP 7,8-8,9-dihydrolase (EC 3.5.4.16), encoded by KJGNCK_10005 or KJGNCK_19035.

Genes: KJGNCK_25850, KJGNCK_10005, KJGNCK_19035, KJGNCK_11500

Subsystem: superpathway of chorismate metabolism